One subsystem of Gut microbiome atlas model msp_0263, a genome-scale metabolic model of Bifidobacterium adolescentis (metagenomic species pangenome msp_0263): 19 reactions.
The model file names no subsystems; reactions are grouped by the subsystem or pathway that their identifiers have in BiGG, VMH, KEGG or MetaCyc, so a group may be only a fragment of its pathway.

1. UDPglucose 4-epimerase, EC 5.1.3.2
   UDP-glucose <-> UDP-galactose  (cytosol)

2. UDP-D-galactopyranose furanomutase, EC 5.4.99.9
   UDP-galactose <-> UDP-D-galacto-1,4-furanose  (cytosol)

3. UDPglucose:alpha-D-galactose-1-phosphate uridylyltransferase, EC 2.7.7.12
   UDP-glucose + D-Galactose 1-phosphate <-> UDP-galactose + Glucose-1-phosphate  (cytosol)

4. Galactosylglycerol galactohydrolase, EC 3.2.1.22
   H2O + Galactosylglycerol -> Glycerol + Galactose  (cytosol)

5. ATP:D-galactose 1-phosphotransferase, EC 2.7.1.6
   ATP + Galactose -> ADP + D-Galactose 1-phosphate  (cytosol)

6. 1-alpha-D-Galactosyl-myo-inositol galactohydrolase, EC 3.2.1.22
   H2O + Galactinol -> Galactose + L-Inositol  (cytosol)

7. Epimelibiose galactohydrolase, EC 3.2.1.22
   H2O + Epimelibiose -> Galactose + D-Mannose  (cytosol)

8. Melibiitol galactohydrolase, EC 3.2.1.22
   H2O + Melibiitol -> Galactose + Sorbitol  (cytosol)

9. ATP:D-tagatose-6-phosphate 1-phosphotransferase, EC 2.7.1.11, 2.7.1.144, 2.7.1.145, 2.7.1.56
   ATP + D-Tagatose 6-phosphate -> ADP + D-Tagatose 1,6-biphosphate  (cytosol)

10. D-Tagatose 1,6-bisphosphate triosephosphate lyase, EC 4.1.2.40
   D-Tagatose 1,6-biphosphate <-> Glycerone-phosphate + Glyceraldehyde3-phosphate  (cytosol)

11. a-galactosidase (stachyose), EC 3.2.1.22
   H2O + Stachyose -> Galactose + Melitose  (cytosol)

12. Raffinose galactohydrolase, EC 3.2.1.22
   H2O + Melitose -> Sucrose + Galactose  (cytosol)

13. alpha-D-Glucoside glucohydrolase, EC 3.2.1.20, 3.2.1.26, 3.2.1.48
   H2O + Sucrose -> D-Glucose + D-Fructose  (cytosol)

14. Raffinose fructohydrolase, EC 3.2.1.26
   H2O + Melitose -> D-Fructose + Melibiose  (cytosol)

15. alpha-D-Glucoside glucohydrolase, EC 3.2.1.20, 3.2.1.22
   H2O + Melibiose -> D-Glucose + Galactose  (cytosol)

16. Stachyose fructohydrolase, EC 3.2.1.26
   H2O + Stachyose -> D-Fructose + Manninotriose  (cytosol)

17. rxn03838, EC 3.2.1.22
   H2O + Manninotriose -> Galactose + Melibiose  (cytosol)

18. Protein-N(pai)-phosphohistidine:N-Acetyl-D-galactosamine, EC 2.7.1.69
   H+ + N-Acetyl-D-chondrosamine + Protein N-pros-phosphohistidine -> N-Acetyl-D-galactosamine 6-phosphate + Protein histidine  (cytosol)

19. Protein-N(pai)-phosphohistidine:D-Galactosamine, EC 2.7.1.69
   H+ + D-Chondrosamine + Protein N-pros-phosphohistidine -> D-Galactosamine 6-phosphate + Protein histidine  (cytosol)

Subsystem: Galactose metabolism